# Teichoic acid biosynthesis - Mycobacterium tuberculosis HKBS1
KEGG pathway mtq00552
Organism: Mycobacterium tuberculosis HKBS1 (Prokaryotes > Bacteria > Actinomycetota > Mycobacterium)
Derived from the reference map by orthology, which does not show that the pathway is active here.
Class: Metabolism > Glycan biosynthesis and metabolism

Reactions
- di-trans,poly-cis-Undecaprenyl diphosphate => di-trans,poly-cis-Undecaprenyl phosphate. di-trans,poly-cis-Undecaprenyl diphosphate + H2O <=> di-trans,poly-cis-Undecaprenyl phosphate + Orthophosphate (R05627, EC 3.6.1.27). Catalysed by undecaprenyl-diphosphatase: uppP (HKBS1_2260).
- UDP-N-acetyl-D-glucosamine + di-trans,poly-cis-Undecaprenyl phosphate => N-Acetyl-alpha-D-glucosaminyl-diphospho-ditrans,octacis-undecaprenol. UDP-N-acetyl-D-glucosamine + di-trans,poly-cis-Undecaprenyl phosphate <=> N-Acetyl-alpha-D-glucosaminyl-diphospho-ditrans,octacis-undecaprenol + UMP (R12859, EC 2.7.8.33). Catalysed by UDP-GlcNAc:undecaprenyl-phosphate/decaprenyl-phosphate GlcNAc-1-phosphate transferase: rfe (HKBS1_1387).
